AGORA2 Bacteroides sp 4 3 47FAA, a genome-scale metabolic model of Bacteroides sp 4 3 47FAA: subsystems with one or two reactions

- 4-nitrophenyl phosphate(2-) + Water => proton + hydrogenphosphate + 4-Hydroxynitrobenzene, p-Nitrophenol in the cytosol. 4-Nitrophenyl phosphate phosphohydrolase (EC 3.1.3.1, 3.1.3.2, 3.1.3.41), encoded by 457394.3.peg.2204 or 457394.3.peg.2551.
Subsystem: Aminobenzoate degradation

- Adenine + 5-Phospho-alpha-D-ribose 1-diphosphate => AMP + Diphosphate in the cytosol. Adenine Phosphoribosyltransferase (EC 2.4.2.7, 2.4.2.8), encoded by 457394.3.peg.530.
Subsystem: Nucleotide salvage pathway

- (2-Aminoethyl)phosphonate + Pyruvate => L-alanine + Phosphonoacetaldehyde in the cytosol. 2 aminoethylphosphonate pyruvate transaminase (EC 2.6.1.37), encoded by 457394.3.peg.3420.
Subsystem: Phosphonate and phosphinate metabolism

- L-cysteinylglycine + Water => L-cysteine + Glycine in the cytosol. Alanyl Aminopeptidase (Cys-Gly) (EC 3.4.11.1, 3.4.11.2, 3.4.11.23, 3.4.13.-, 3.4.13.18), encoded by 457394.3.peg.1331 or 457394.3.peg.1596 or 457394.3.peg.1596 or 457394.3.peg.1874 or 457394.3.peg.2108 or 457394.3.peg.346 or 457394.3.peg.471.
Subsystem: Glutathione metabolism

- L-aspartate + proton => beta-alanine + Carbon dioxide in the cytosol. Aspartate 1-Decarboxylase (EC 4.1.1.11, 4.1.1.15), encoded by 457394.3.3629.peg.
Subsystem: Beta-alanine metabolism

- ATP + Butyrate <=> ADP + Butanoyl phosphate in the cytosol. Butyrate kinase, reversible (EC 2.7.2.7), encoded by 457394.3.peg.122.
- Butanoyl-CoA + hydrogenphosphate <=> Butanoyl phosphate + Coenzyme A in the cytosol. Phosphate butyryltransferase (EC 2.3.1.19), encoded by 457394.3.peg.123.
Subsystem: Butanoate metabolism

- 2-Carboxy-2,5-dihydro-5-oxofuran-2-acetate + proton => 5-Oxo-4,5-dihydrofuran-2-acetate + Carbon dioxide in the cytosol. 4-carboxymuconolactone decarboxylase (EC 4.1.1.44), encoded by 457394.3.peg.2457.
Subsystem: Benzoate degradation

- Dimethylallyl diphosphate + Isopentenyl diphosphate => Geranyl diphosphate + Diphosphate in the cytosol. Dimethylallyltranstransferase (EC 2.5.1.1), encoded by 457394.3.peg.2095 or 457394.3.peg.535.
- Geranyl diphosphate + Isopentenyl diphosphate => Farnesyl diphosphate + Diphosphate in the cytosol. Geranyltranstransferase (EC 2.5.1.10), encoded by 457394.3.peg.2095 or 457394.3.peg.535.
Subsystem: Cholesterol metabolism

- NG,NG-Dimethyl-L-arginine + Water <=> L-citrulline + Dimethylamine in the cytosol. NG,NG-Dimethyl-L-arginine dimethylamidohydrolase (EC 3.5.3.18), encoded by 457394.3.peg.2335.
- Nicotinamide adenine dinucleotide phosphate + Protein dithiol <=> proton + Nicotinamide adenine dinucleotide phosphate - reduced + Protein disulfide in the cytosol. NADPH protein-disulfide oxidoreductase, encoded by 457394.3.peg.2435.
Subsystem: Others

- dTTP + D-Glucose 1-phosphate + proton => dTDP-glucose(2-) + Diphosphate in the cytosol. Glucose-1-Phosphate Thymidylyltransferase (EC 2.7.7.24), encoded by 457394.3.peg.937.
- dTDP-glucose(2-) => dTDP-4-dehydro-6-deoxy-alpha-D-glucose(2-) + Water in the cytosol. DTDPglucose 4, 6-Dehydratase (EC 4.2.1.46), encoded by 457394.3.peg.3807 or 457394.3.peg.898.
Subsystem: Nucleotide sugar metabolism

- Water + Lactulose => D-Fructose + D-Galactose in the cytosol. B-galactosidase (Lactulose), encoded by 457394.3.1566_12.peg or 457394.3.2698_12.peg or 457394.3.4382_12.peg.
Subsystem: Heparan sulfate degradation

- ATP + L-glutamate + tRNA (Glu) => AMP + L-Glutamyl-tRNA(Glu) + Diphosphate in the cytosol. Glutamyl-tRNA synthetase (EC 6.1.1.17), encoded by 457394.3.peg.2222.
Subsystem: tRNA Charging

- Carbon dioxide + Water <=> proton + Bicarbonate in the cytosol. Carboxylic Acid Dissociation (EC 4.2.1.1), encoded by 457394.3.peg.4055.
Subsystem: Miscellaneous

- Water + Phosphonoacetaldehyde => Acetaldehyde + hydrogenphosphate in the cytosol. phosphonoacetaldehyde hydrolase (EC 3.11.1.1), encoded by 457394.3.peg.3421.
Subsystem: Aminophosphonate metabolism

- ATP + GTP + Water + sulfate => 5-adenylyl sulfate(2-) + GDP + hydrogenphosphate + Diphosphate in the cytosol. Sulfate adenyltransferase (EC 2.7.7.4), encoded by 457394.3.peg.2981 and 457394.3.peg.2982.
- proton + Nicotinamide adenine dinucleotide phosphate - reduced + Oxidized thioredoxin <=> Nicotinamide adenine dinucleotide phosphate + Reduced thioredoxin in the cytosol. Thioredoxin reductase (EC 1.8.1.9), encoded by 457394.3.peg.2826.
Subsystem: Sulfur metabolism

- 2 proton + 2 superoxide => Hydrogen peroxide + O2 in the cytosol. Superoxide Dismutase (EC 1.15.1.1), encoded by 457394.3.peg.1084.
- Hydrogen peroxide + Reduced thioredoxin => 2 Water + Oxidized thioredoxin in the cytosol. hydrogen peroxide reductase (thioredoxin) (EC 1.11.1.7), encoded by 457394.3.peg.1878 or 457394.3.peg.2155 or 457394.3.peg.3720 or 457394.3.peg.419.
Subsystem: ROS detoxification

- 2-[(2R,5Z)-2-Carboxy-4-methylthiazol-5(2H)-ylidene]ethyl phosphate <=> 4-Methyl-5-[2-(phosphonooxy)ethyl]-1,3-thiazole-2-carboxylate in the cytosol. Thiazole tautomerase (TenI), encoded by 457394.3.1073_3.peg.
Subsystem: Zeatin biosynthesis